One subsystem of AGORA2 Staphylococcus epidermidis RP62A, a genome-scale metabolic model of Staphylococcus epidermidis RP62A, version 2.01: 9 reactions and 12 genes.

- Acetyl-CoA + L-glutamate => N-acetyl-L-glutamate(2-) + Coenzyme A + proton in the cytosol. N-acetylglutamate synthase (EC 2.3.1.1), encoded by 176279.9.1062_19_1.peg or 176279.9.1062_19_1.peg.
- N(2)-acetyl-L-ornithine + Water <=> Acetate + Ornithine in the cytosol. Acetylornithine deacetylase, reversible (EC 3.5.1.14, 3.5.1.16), encoded by 176279.9.1060_8.peg.
- L-arginine + Glycine <=> guanidinoacetic acid + Ornithine in the cytosol. Glycine Amidinotransferase, Cytosolic (EC 2.1.4.1), encoded by EQW00_RS05455 or SERP_RS06595.
- Carbamoyl phosphate + Ornithine <=> L-citrulline + proton + hydrogenphosphate in the cytosol. ornithine carbamoyltransferase (EC 2.1.3.3), encoded by 176279.9.2187_21.peg or 176279.9.2283_21.peg.
- L-citrulline + Water + 2 proton => Carbon dioxide + Ammonium + Ornithine in the cytosol. L Citrulline N5 carbamoyldihydrolase, encoded by WP_001830433.1 or SERP_RS01330 or SERP_RS07420.
- proton + Ornithine => Carbon dioxide + Putrescine in the cytosol. Ornithine Decarboxylase (EC 4.1.1.17), encoded by SERP_RS04860 or WP_002446411.1.
- S-Adenosylmethioninamine + Putrescine => 5-Methylthioadenosine + proton + Spermidine in the cytosol. Spermidine Synthase (EC 2.5.1.16), no gene assigned.
- 2-acetamido-5-oxopentanoate + Nicotinamide adenine dinucleotide phosphate + hydrogenphosphate <=> N-acetyl-L-gamma-glutamyl phosphate(3-) + proton + Nicotinamide adenine dinucleotide phosphate - reduced in the cytosol. N-acetyl-g-glutamyl-phosphate reductase (EC 1.2.1.38), encoded by 176279.9.1061.peg.
- L-Glutamate 5-semialdehyde => 1-Pyrroline-5-carboxylate + Water + proton in the cytosol. L-Glutamate 5-Semialdehyde Dehydratase (Spontaneous), no gene assigned.

Subsystem: Urea cycle